MEintmetabat1091Balanced (celawson87/reverseEcology): Anaerobic benzoate metabolism|Isoleucine degradation|Acetyl-CoA fermentation to Butyrate|Polyhydroxybutyrate metabolism|Fatty acid degradation regulons|Butanol Biosynthesis|Carbonate Biomineralization|n-Phenylalkanoic acid degradation|Valine degradation
Organism: an organism or community that the file does not name
9 reactions and 13 genes.

reaction | equation | compartment | EC | gene rule | PMID
(S)-3-Hydroxyisobutyryl-CoA hydro-lyase | H2O + Methacrylyl-CoA <-> (S)-3-Hydroxyisobutyryl-CoA | cytoplasm | 4.2.1.17 | kb|g.236095.CDS.1388 or (kb|g.236095.CDS.1533 or kb|g.236095.CDS.1534 or kb|g.236095.CDS.1321 or kb|g.236095.CDS.285 or kb|g.236095.CDS.762 or kb|g.236095.CDS.610 or kb|g.236095.CDS.1665 or kb|g.236095.CDS.616 or kb|g.236095.CDS.523 or kb|g.236095.CDS.1292 or kb|g.236095.CDS.445 or kb|g.236095.CDS.679) | -
(S)-3-Hydroxytetradecanoyl-CoA hydro-lyase | (S)-3-Hydroxytetradecanoyl-CoA <-> H2O + (2E)-Tetradecenoyl-CoA | cytoplasm | 4.2.1.17, 4.2.1.74 | kb|g.236095.CDS.1533 or kb|g.236095.CDS.1534 or kb|g.236095.CDS.1321 or kb|g.236095.CDS.285 or kb|g.236095.CDS.762 or kb|g.236095.CDS.610 or kb|g.236095.CDS.1665 or kb|g.236095.CDS.616 or kb|g.236095.CDS.523 or kb|g.236095.CDS.1292 or kb|g.236095.CDS.445 or kb|g.236095.CDS.679 | -
(S)-Hydroxydecanoyl-CoA hydro-lyase | (S)-Hydroxydecanoyl-CoA <-> H2O + (2E)-Decenoyl-CoA | cytoplasm | 4.2.1.17, 4.2.1.74 | kb|g.236095.CDS.1533 or kb|g.236095.CDS.1534 or kb|g.236095.CDS.1321 or kb|g.236095.CDS.285 or kb|g.236095.CDS.762 or kb|g.236095.CDS.610 or kb|g.236095.CDS.1665 or kb|g.236095.CDS.616 or kb|g.236095.CDS.523 or kb|g.236095.CDS.1292 or kb|g.236095.CDS.445 or kb|g.236095.CDS.679 | -
(S)-3-Hydroxydodecanoyl-CoA hydro-lyase | (S)-3-Hydroxydodecanoyl-CoA <-> H2O + (2E)-Dodecenoyl-CoA | cytoplasm | 4.2.1.17, 4.2.1.74 | kb|g.236095.CDS.1533 or kb|g.236095.CDS.1534 or kb|g.236095.CDS.1321 or kb|g.236095.CDS.285 or kb|g.236095.CDS.762 or kb|g.236095.CDS.610 or kb|g.236095.CDS.1665 or kb|g.236095.CDS.616 or kb|g.236095.CDS.523 or kb|g.236095.CDS.1292 or kb|g.236095.CDS.445 or kb|g.236095.CDS.679 | -
(S)-3-Hydroxybutanoyl-CoA hydro-lyase | (S)-3-Hydroxybutyryl-CoA <-> Crotonyl-CoA + H2O | cytoplasm | 4.2.1.17 | kb|g.236095.CDS.1533 or kb|g.236095.CDS.1534 or kb|g.236095.CDS.1321 or kb|g.236095.CDS.285 or kb|g.236095.CDS.762 or kb|g.236095.CDS.610 or kb|g.236095.CDS.1665 or kb|g.236095.CDS.616 or kb|g.236095.CDS.523 or kb|g.236095.CDS.1292 or kb|g.236095.CDS.445 or kb|g.236095.CDS.679 | -
(S)-Hydroxyhexanoyl-CoA hydro-lyase | (S)-Hydroxyhexanoyl-CoA <-> H2O + (2E)-Hexenoyl-CoA | cytoplasm | 4.2.1.17, 4.2.1.74 | kb|g.236095.CDS.1533 or kb|g.236095.CDS.1534 or kb|g.236095.CDS.1321 or kb|g.236095.CDS.285 or kb|g.236095.CDS.762 or kb|g.236095.CDS.610 or kb|g.236095.CDS.1665 or kb|g.236095.CDS.616 or kb|g.236095.CDS.523 or kb|g.236095.CDS.1292 or kb|g.236095.CDS.445 or kb|g.236095.CDS.679 | -
(2S,3S)-3-Hydroxy-2-methylbutanoyl-CoA hydro-liase | 2-methyl-3-hydroxy-butyryl-CoA <-> H2O + Tiglyl-CoA | cytoplasm | 4.2.1.17 | kb|g.236095.CDS.1533 or kb|g.236095.CDS.1534 or kb|g.236095.CDS.1321 or kb|g.236095.CDS.285 or kb|g.236095.CDS.762 or kb|g.236095.CDS.610 or kb|g.236095.CDS.1665 or kb|g.236095.CDS.616 or kb|g.236095.CDS.523 or kb|g.236095.CDS.1292 or kb|g.236095.CDS.445 or kb|g.236095.CDS.679 | -
(S)-3-Hydroxyhexadecanoyl-CoA hydro-lyase | (S)-3-Hydroxyhexadecanoyl-CoA <-> H2O + (2E)-Hexadecenoyl-CoA | cytoplasm | 4.2.1.17, 4.2.1.74 | kb|g.236095.CDS.1533 or kb|g.236095.CDS.1534 or kb|g.236095.CDS.1321 or kb|g.236095.CDS.285 or kb|g.236095.CDS.762 or kb|g.236095.CDS.610 or kb|g.236095.CDS.1665 or kb|g.236095.CDS.616 or kb|g.236095.CDS.523 or kb|g.236095.CDS.1292 or kb|g.236095.CDS.445 or kb|g.236095.CDS.679 | -
(S)-Hydroxyoctanoyl-CoA hydro-lyase | (S)-Hydroxyoctanoyl-CoA <-> H2O + (2E)-Octenoyl-CoA | cytoplasm | 4.2.1.17, 4.2.1.74 | kb|g.236095.CDS.1533 or kb|g.236095.CDS.1534 or kb|g.236095.CDS.1321 or kb|g.236095.CDS.285 or kb|g.236095.CDS.762 or kb|g.236095.CDS.610 or kb|g.236095.CDS.1665 or kb|g.236095.CDS.616 or kb|g.236095.CDS.523 or kb|g.236095.CDS.1292 or kb|g.236095.CDS.445 or kb|g.236095.CDS.679 | -

Genes: kb|g.236095.CDS.1388, kb|g.236095.CDS.1533, kb|g.236095.CDS.1534, kb|g.236095.CDS.1321, kb|g.236095.CDS.285, kb|g.236095.CDS.762, kb|g.236095.CDS.610, kb|g.236095.CDS.1665, kb|g.236095.CDS.616, kb|g.236095.CDS.523, kb|g.236095.CDS.1292, kb|g.236095.CDS.445, kb|g.236095.CDS.679